Alternate Carbon Metabolism in an organism or community that the file does not name
Subsystem of M_xanthus_model_V5_5 (BondonMickael/M_xanthus-E_coli-Predation), a genome-scale metabolic model of an organism or community that the file does not name. It holds 8 reactions and 8 genes.
The model file names no subsystems; reactions are grouped by the subsystem or pathway that their identifiers have in BiGG, VMH, KEGG or MetaCyc, so a group may be only a fragment of its pathway.

reaction | equation | compartment | EC | gene rule | PMID
rxn00816_c: Lactose galactohydrolase | H2O + LACT → Galactose + D-Glucose | cytosol | 3.2.1.108, 3.2.1.23 | MXAN_6303 | -
rxn08129_c: Amylomaltase (maltohexaose) | Maltose + Maltohexaose ⇌ D-Glucose + Maltoheptaose | cytosol | 2.4.1.25 | MXAN_0529 and MXAN_6463 | -
rxn01133_c: Acetyl-CoA:maltose O-acetyltransferase | Acetyl-CoA + Maltose → Acetyl-maltose + CoA | cytosol | 2.3.1.79 | MXAN_3892 | -
rxn00547_c: ATP:D-fructose 6-phosphotransferase | ATP + D-Fructose → ADP + D-fructose-6-phosphate + H+ | cytosol | 2.7.1.4, 2.7.1.1 | MXAN_3087 | -
rxn00743_c: Glycerone phosphate phosphohydrolase (alkaline optimum) | Glycerone-phosphate + H2O → Glycerone + Phosphate | cytosol | 3.1.3.2, 3.1.3.1 | MXAN_4457 and MXAN_1389 | -
rxn08942_c: Maltodextrin phosphorylase (maltohexaose) | Maltohexaose + Phosphate ⇌ Glucose-1-phosphate + Maltopentaose | cytosol | - | MXAN_5831 | -
rxn08941_c: Maltodextrin phosphorylase (maltopentaose) | Maltopentaose + Phosphate ⇌ Glucose-1-phosphate + Maltotetraose | cytosol | - | MXAN_5831 | -
rxn08655_c: Glycolate oxidase | Glycolate + Ubiquinone-8 → Glyoxalate + Ubiquinol-8 | cytosol | - | - | -

Genes: MXAN_6303, MXAN_5831, MXAN_3892, MXAN_3087, MXAN_4457, MXAN_1389, MXAN_0529, MXAN_6463